AGORA2 Enterococcus faecium TX0133B: Selenoamino acid metabolism
Organism: Enterococcus faecium TX0133B
4 reactions and 11 genes.

- Water + selenomethionine <=> 2-Oxobutanoate + Methaneselenol + Ammonium in the cytosol. Cystathionine Gamma-Lyase (EC 4.4.1.1), encoded by 749524.3.681.peg.
- Water + Se-Adenosylselenohomocysteine => Adenosine + Selenohomocysteine in the cytosol. Se-Adenosylselenohomocysteine Hydrolase (EC 3.3.1.1), encoded by HMPREF9526_RS03545 or WP_002300333.1 or WP_002298881.1 or HMPREF9526_RS12860 or WP_002301349.1 or E6A31_RS06975.
- Selenohomocysteine + L-serine => Water + Selenocystathionine in the cytosol. Selanocystathionine Beta-Synthase (EC 4.2.1.22), encoded by HMPREF9526_RS03345.
- Selenophosphate + L-Seryl-tRNA(Sec) => proton + hydrogenphosphate + L-Selenocysteinyl-tRNA(Sec) in the cytosol. selenocysteine synthase (EC 2.9.1.1), encoded by HMPREF9526_RS11935 or WP_002296442.1 or HMPREF9526_RS09695.